AGORA2 Escherichia coli P0304816 12: NAD metabolism
Organism: Escherichia coli P0304816 12
18 reactions and 16 genes.

- L-aspartate + H2O + O2 → Hydrogen peroxide + Ammonium + Oxaloacetate in the cytosol. L-aspartate oxidase (EC 1.4.3.16), encoded by ECP030481612_RS13745. MetaNetX MNXR81763.
- L-aspartate + Fumarate → H+ + Iminoaspartate + Succinate in the cytosol. L-aspartate oxidase (EC 1.4.3.16), no gene assigned.
- Dihydroxyacetone phosphate + Iminoaspartate → 2 H2O + phosphate + quinolinate(2-) in the cytosol. quinolinate synthase (EC 4.1.99.-), encoded by 1116188.3.783.peg. MetaNetX MNXR84092.
- 2 H+ + 5-Phospho-alpha-D-ribose 1-diphosphate + quinolinate(2-) → CO2 + Nicotinate D-ribonucleotide + Diphosphate in the cytosol. Nicotinate-Nucleotide Diphosphorylase (Carboxylating) (EC 2.4.2.19), encoded by 1116188.3.72.peg. Rhea 12736; KEGG R03348; MetaNetX MNXR101980.
- ATP + H+ + Nicotinate D-ribonucleotide → Deamino-NAD+ + Diphosphate in the cytosol. Nicotinate-Nucleotide Adenylyltransferase (EC 2.7.7.1, 2.7.7.18), encoded by 1116188.3.632_4.peg. Rhea 22863; KEGG R03005; MetaNetX MNXR101978.
- ATP + Deamino-NAD+ + Ammonium → AMP + H+ + NAD+ + Diphosphate in the cytosol. NAD synthase (nh3) (EC 6.3.1.5, 6.3.5.1), encoded by 1116188.3.1595.peg. Rhea 21191; KEGG R00189; MetaNetX MNXR101897.
- 5,6-Dimethylbenzimidazole + Nicotinate D-ribonucleotide → N1-(5-Phospho-alpha-D-ribosyl)-5,6-dimethylbenzimidazole + H+ + Nicotinate in the cytosol. Nicotinate-nucleotide dimethylbenzimidazole phosphoribosyltransferase (EC 2.4.2.21), encoded by ECP030481612_RS09705. MetaNetX MNXR3837.
- H+ + Nicotinate + 5-Phospho-alpha-D-ribose 1-diphosphate → Nicotinate D-ribonucleotide + Diphosphate in the cytosol. NAPRTase (EC 2.4.2.11), encoded by ECP030481612_RS11320. MetaNetX MNXR101910.
- H2O + Nicotinate D-ribonucleotide → Nicotinate D-ribonucleoside + phosphate in the cytosol. Nicotinate D-Ribonucleotide Phosphohydrolase (EC 3.1.3.-, 3.1.3.5), encoded by ECP030481612_RS02410. Rhea 30938; KEGG R03346; MetaNetX MNXR102027.
- H+ + Nicotinate + alpha-D-Ribose 1-phosphate ⇌ Nicotinate D-ribonucleoside + phosphate in the cytosol. nucleotide phosphatase (EC 2.4.2.1), encoded by ECP030481612_RS24410. MetaNetX MNXR3856.
- L-aspartate + O2 → Hydrogen peroxide + H+ + Iminoaspartate in the cytosol. L-aspartate oxidase (EC 1.4.3.16), encoded by 1116188.3.2687.peg. MetaNetX MNXR81767.
- ATP + NAD+ → ADP + H+ + NADP+ in the cytosol. NAD Kinase (EC 2.7.1.23), encoded by ECP030481612_RS13965. Rhea 18632; KEGG R00104; MetaNetX MNXR101882.
- dTTP + NAD+ → dTDP + H+ + NADP+ in the cytosol. NAD kinase (dTTP) (EC 2.7.1.23), encoded by ECP030481612_RS13965. MetaNetX MNXR94325.
- ATP + H+ + NMN → NAD+ + Diphosphate in the cytosol. nicotinamide-nucleotide adenylyltransferase (EC 2.7.7.1, 2.7.7.18), encoded by ECP030481612_RS24440. Rhea 21363; KEGG R00137; MetaNetX MNXR95841.
- ADP + H+ + NMN → ATP + N-Ribosylnicotinamide in the cytosol. NMN phosphatase (EC 3.1.3.2), encoded by ECP030481612_RS24440. MetaNetX MNXR4644.
- phosphate + N-Ribosylnicotinamide ⇌ H+ + Nicotinamide + alpha-D-Ribose 1-phosphate in the cytosol. Purine-Nucleoside Phosphorylase (EC 2.4.2.-, 2.4.2.1), encoded by ECP030481612_RS24410. KEGG R02294; MetaNetX MNXR103048.
- H2O + Nicotinamide → Nicotinate + Ammonium in the cytosol. nicotinamidase (EC 3.5.1.19), encoded by ECP030481612_RS08290. MetaNetX MNXR83458.
- NAD+ + NADPH ⇌ NADH + NADP+ in the cytosol. NAD(P) transhydrogenase (B-specific) (EC 1.6.1.1), encoded by ECP030481612_RS21955 or ECP030481612_RS07415 or ECP030481612_RS07410. MetaNetX MNXR3771.

Genes: ECP030481612_RS13745, 1116188.3.2687.peg, ECP030481612_RS13965, 1116188.3.1595.peg, ECP030481612_RS11320, ECP030481612_RS24440, ECP030481612_RS08290, 1116188.3.632_4.peg, ECP030481612_RS09705, 1116188.3.72.peg, ECP030481612_RS24410, ECP030481612_RS02410, 1116188.3.783.peg, ECP030481612_RS21955, ECP030481612_RS07415, ECP030481612_RS07410